Galactose metabolism in Capnocytophaga canis
Subsystem of 1848903.5 (emmamglass/ProbioticsAndWomensHealth), a genome-scale metabolic model of Capnocytophaga canis. It holds 17 reactions and 14 genes.
The model file names no subsystems; reactions are grouped by the subsystem or pathway that their identifiers have in BiGG, VMH, KEGG or MetaCyc, so a group may be only a fragment of its pathway.
The model names genes by KEGG entries, such as caph:CGC49_00800. These are probably homologs, not this organism's own genes.

1. CTP:D-Tagatose 6-phosphate 1-phosphotransferase, EC 2.7.1.11
   CTP + D-Tagatose 6-phosphate <-> CDP + D-Tagatose 1,6-biphosphate + H+  (cytosol)
   Genes: caph:CGC49_00800

2. ITP:D-Tagatose 6-phosphate 1-phosphotransferase, EC 2.7.1.11
   ITP + D-Tagatose 6-phosphate <-> IDP + H+ + D-Tagatose 1,6-biphosphate  (cytosol)
   Genes: caph:CGC49_00800

3. UTP:D-Tagatose 6-phosphate 1-phosphotransferase, EC 2.7.1.11
   UTP + D-Tagatose 6-phosphate <-> UDP + H+ + D-Tagatose 1,6-biphosphate  (cytosol)
   Genes: caph:CGC49_00800

4. ATP:D-tagatose-6-phosphate 1-phosphotransferase, EC 2.7.1.11, 2.7.1.144, 2.7.1.56
   ATP + D-Tagatose 6-phosphate <-> ADP + H+ + D-Tagatose 1,6-biphosphate  (cytosol)
   Genes: caph:CGC49_00800

5. Lactose galactohydrolase, EC 3.2.1.108
   beta-Lactose + H2O <-> beta D-Galactose + ALPHA-D-GLUCOSE  (cytosol)
   Genes: abas:ACPOL_3285 or alus:STSP2_02529 or ael:NCTC12917_04123 or ccyn:CGC48_05915 or ccm:Ccan_01530 or capq:CGC52_06225

6. Sucrose Alpha-Glucohydrolase, EC 3.2.1.10, 3.2.1.20, 3.2.1.26
   Sucrose + H2O <-> D-Fructose + ALPHA-D-GLUCOSE  (cytosol)
   Genes: bcac:CGC64_02485

7. Melibiose Galactohydrolase, EC 3.2.1.22
   Melibiose + H2O <-> alpha-D-Galactose + ALPHA-D-GLUCOSE  (cytosol)
   Genes: orh:Ornrh_0266

8. R06070, EC 3.2.1.-, 3.2.1.22
   Melitose + H2O <-> Sucrose + alpha-D-Galactose  (cytosol)
   Genes: orh:Ornrh_0266

9. R03634, EC 3.2.1.22
   Stachyose + H2O <-> Melitose + alpha-D-Galactose  (cytosol)
   Genes: orh:Ornrh_0266

10. 4-epimerase, EC 5.1.3.2
   UDP-glucose <-> UDP-galactose  (cytosol)
   Genes: caph:CGC49_04000 or tcb:TCARB_0883 or caph:CGC49_05175

11. UDP-D-galactopyranose furanomutase, EC 5.4.99.9
   UDP-galactose <-> UDP-D-galacto-1,4-furanose  (cytosol)
   Genes: capf:FOC45_00275

12. Manninotriose Galactohydrolase, EC 3.2.1.22
   Manninotriose + H2O <-> Galactose + Melibiose  (cytosol)
   Genes: orh:Ornrh_0266

13. Galactosylglycerol Galactohydrolase, EC 3.2.1.22
   Galactosylglycerol + H2O <-> Glycerol + Galactose  (cytosol)
   Genes: orh:Ornrh_0266

14. Melibiitol Galactohydrolase, EC 3.2.1.22
   Melibiitol + H2O <-> Sorbitol + Galactose  (cytosol)
   Genes: orh:Ornrh_0266

15. Epimelibiose Galactohydrolase, EC 3.2.1.22
   Epimelibiose + H2O <-> D-Mannose + Galactose  (cytosol)
   Genes: orh:Ornrh_0266

16. 3-O-Alpha-D-Galactosyl-1D-Myo-Inositol Galactohydrolase, EC 3.2.1.22
   Galactinol + H2O <-> L-Inositol + Galactose  (cytosol)
   Genes: orh:Ornrh_0266

17. ATP:D-galactose 1-phosphotransferase, EC 2.7.1.6
   ATP + Galactose <-> D-Galactose 1-phosphate + ADP + H+  (cytosol)
   Genes: caph:CGC49_01525

Genes: caph:CGC49_00800, abas:ACPOL_3285, alus:STSP2_02529, ael:NCTC12917_04123, ccyn:CGC48_05915, ccm:Ccan_01530, capq:CGC52_06225, caph:CGC49_04000, tcb:TCARB_0883, caph:CGC49_05175, bcac:CGC64_02485, capf:FOC45_00275, orh:Ornrh_0266, caph:CGC49_01525